One subsystem of iCyj826 (Fxe/biomodels), a genome-scale metabolic model of an organism or community that the file does not name: 117 reactions and 85 genes.
The model file names no subsystems; reactions are grouped by the subsystem or pathway that their identifiers have in BiGG, VMH, KEGG or MetaCyc, so a group may be only a fragment of its pathway.

1. ATP Synthase, EC 3.6.3.14
   3 ADP [cytosol] + 3 Phosphate [cytosol] + 14 H+ [thylakoid Lumen] → 3 H2O [cytosol] + 11 H+ [cytosol] + 3 ATP [cytosol]
   Genes: (Cyan7822_4026) and (Cyan7822_4027) and (Cyan7822_5501) and (Cyan7822_5502) and (Cyan7822_5503) and (Cyan7822_5505) and (Cyan7822_5506) and (Cyan7822_5507)

2. ATP synthase (four protons for one ATP) (periplasm), EC 3.6.3.14
   3 ADP [cytosol] + 3 Phosphate [cytosol] + 14 H+ [periplasm] → 3 H2O [cytosol] + 11 H+ [cytosol] + 3 ATP [cytosol]
   Genes: (Cyan7822_4026) and (Cyan7822_4027) and (Cyan7822_5501) and (Cyan7822_5502) and (Cyan7822_5503) and (Cyan7822_5505) and (Cyan7822_5506) and (Cyan7822_5507)

3. dihydoorotic acid dehydrogenase (plastoquinone9), EC 1.3.3.1
   Plastoquinone A [thylakoid Lumen] + S-Dihydroorotate [cytosol] → Plastoquinol-9 [thylakoid Lumen] + Orotate [cytosol]
   Genes: Cyan7822_3034 or Cyan7822_5375

4. potassium transport via ABC system, EC 3.6.3.12
   H2O [cytosol] + ATP [cytosol] + K+ [periplasm] → H+ [cytosol] + ADP [cytosol] + Phosphate [cytosol] + K+ [cytosol]
   Genes: Cyan7822_3295 and Cyan7822_3298 and Cyan7822_3297

5. potassium irreversible transport via proton symporter
   H+ [periplasm] + K+ [periplasm] → H+ [cytosol] + K+ [cytosol]
   Genes: Cyan7822_2205

6. potassium transport via voltage-gated ion channel
   K+ [periplasm] ⇌ K+ [cytosol]
   Genes: Cyan7822_0805

7. L-alanine transport via proton symport
   H+ [periplasm] + L-Alanine [periplasm] ⇌ L-Alanine [cytosol] + H+ [cytosol]
   Genes: Cyan7822_3446

8. calcium transport via proton antiporter, EC 2.A.19.-.-
   H+ [periplasm] + Ca2+ [cytosol] → H+ [cytosol] + Ca2+ [periplasm]
   Genes: Cyan7822_5436

9. calcium (Ca+2) transport via diffusion (extracellular to periplasm)
   Ca2+ [extracellular] ⇌ Ca2+ [periplasm]

10. potassium transport out via proton antiport
   H+ [periplasm] + K+ [cytosol] → H+ [cytosol] + K+ [periplasm]
   Genes: Cyan7822_2828

11. magnesium transport via permease (no H+)
   Mg [cytosol] ⇌ Mg [periplasm]
   Genes: Cyan7822_1002

12. magnesium (Mg+2) transport via diffusion (extracellular to periplasm), EC 1.A.35.-.-
   Mg [extracellular] ⇌ Mg [periplasm]

13. Proton sodium antiport
   H+ [periplasm] + Na+ [cytosol] → H+ [cytosol] + Na+ [periplasm]
   Genes: Cyan7822_0537 or Cyan7822_1685 or Cyan7822_2844 or Cyan7822_1096 or Cyan7822_4932

14. calcium efflux  via ABC system, EC 3.6.3.-, 3.6.3.8, 7.2.2.h
   H2O [cytosol] + ATP [cytosol] + Ca2+ [cytosol] → H+ [cytosol] + ADP [cytosol] + Phosphate [cytosol] + Ca2+ [periplasm]
   Genes: Cyan7822_0184

15. Copper transport via ABC system
   H2O [cytosol] + ATP [cytosol] + Cu2+ [cytosol] → H+ [cytosol] + ADP [cytosol] + Phosphate [cytosol] + Cu2+ [periplasm]
   Genes: Cyan7822_4010 or Cyan7822_1967 or Cyan7822_4242

16. copper (Cu+2) transport via diffusion (extracellular to periplasm)
   Cu2+ [extracellular] ⇌ Cu2+ [periplasm]

17. fatty-acid-CoA ligase (decanoate transport via vectoral Co-A coupling), EC 6.2.1.3
   ATP [cytosol] + CoA [cytosol] + H+ [periplasm] + Decanoate [periplasm] ⇌ PPi [cytosol] + AMP [cytosol] + Decanoyl-CoA [cytosol]
   Genes: Cyan7822_0163 or Cyan7822_4842 or Cyan7822_5813 or Cyan7822_5861 or Cyan7822_5887 or Cyan7822_5889 or Cyan7822_5976 or Cyan7822_5977 or Cyan7822_5978 or Cyan7822_5886

18. fatty-acid-CoA ligase (dodecanoate transport via vectoral Co-A coupling), EC 6.2.1.3
   ATP [cytosol] + CoA [cytosol] + H+ [periplasm] + ddca [periplasm] ⇌ PPi [cytosol] + AMP [cytosol] + Lauroyl-CoA [cytosol]
   Genes: Cyan7822_0163 or Cyan7822_4842 or Cyan7822_5813 or Cyan7822_5861 or Cyan7822_5887 or Cyan7822_5889 or Cyan7822_5976 or Cyan7822_5977 or Cyan7822_5978 or Cyan7822_5886

19. fatty-acid-CoA ligase (tetradecanoate transport via vectoral Co-A coupling), EC 6.2.1.3
   ATP [cytosol] + CoA [cytosol] + H+ [periplasm] + Myristic acid [periplasm] ⇌ PPi [cytosol] + AMP [cytosol] + Myristoyl-CoA [cytosol]
   Genes: Cyan7822_0163 or Cyan7822_4842 or Cyan7822_5813 or Cyan7822_5861 or Cyan7822_5887 or Cyan7822_5889 or Cyan7822_5976 or Cyan7822_5977 or Cyan7822_5978 or Cyan7822_5886

20. fatty-acid-CoA ligase (tetradecenoate transport via vectoral Co-A coupling), EC 6.2.1.3
   ATP [cytosol] + CoA [cytosol] + H+ [periplasm] + tetradecenoate [periplasm] ⇌ PPi [cytosol] + AMP [cytosol] + Tetradecenoyl-CoA [cytosol]
   Genes: Cyan7822_0163 or Cyan7822_4842 or Cyan7822_5813 or Cyan7822_5861 or Cyan7822_5887 or Cyan7822_5889 or Cyan7822_5976 or Cyan7822_5977 or Cyan7822_5978 or Cyan7822_5886

21. fatty-acid-CoA ligase (hexadecanoate transport via vectoral Co-A coupling), EC 6.2.1.3
   ATP [cytosol] + CoA [cytosol] + H+ [periplasm] + Palmitate [periplasm] ⇌ PPi [cytosol] + AMP [cytosol] + Palmitoyl-CoA [cytosol]
   Genes: Cyan7822_0163 or Cyan7822_4842 or Cyan7822_5813 or Cyan7822_5861 or Cyan7822_5887 or Cyan7822_5889 or Cyan7822_5976 or Cyan7822_5977 or Cyan7822_5978 or Cyan7822_5886

22. fatty-acid-CoA ligase (hexadecenoate transport via vectoral Co-A coupling), EC 6.2.1.3
   ATP [cytosol] + CoA [cytosol] + H+ [periplasm] + hexadecenoate [periplasm] ⇌ PPi [cytosol] + AMP [cytosol] + Hexadecenoyl-CoA [cytosol]
   Genes: Cyan7822_0163 or Cyan7822_4842 or Cyan7822_5813 or Cyan7822_5861 or Cyan7822_5887 or Cyan7822_5889 or Cyan7822_5976 or Cyan7822_5977 or Cyan7822_5978 or Cyan7822_5886

23. fatty-acid-CoA ligase (octadecanoate transport via vectoral Co-A coupling), EC 6.2.1.3
   ATP [cytosol] + CoA [cytosol] + H+ [periplasm] + ocdca [periplasm] ⇌ PPi [cytosol] + AMP [cytosol] + strcoa [cytosol]
   Genes: Cyan7822_0163 or Cyan7822_4842 or Cyan7822_5813 or Cyan7822_5861 or Cyan7822_5887 or Cyan7822_5889 or Cyan7822_5976 or Cyan7822_5977 or Cyan7822_5978 or Cyan7822_5886

24. fatty-acid-CoA ligase (octadecenoate transport via vectoral Co-A coupling), EC 6.2.1.3
   ATP [cytosol] + CoA [cytosol] + H+ [periplasm] + octadecenoate [periplasm] ⇌ PPi [cytosol] + AMP [cytosol] + Octadecenoyl-CoA [cytosol]
   Genes: Cyan7822_0163 or Cyan7822_4842 or Cyan7822_5813 or Cyan7822_5861 or Cyan7822_5887 or Cyan7822_5889 or Cyan7822_5976 or Cyan7822_5977 or Cyan7822_5978 or Cyan7822_5886

25. fatty-acid-CoA ligase (hexanoate transport via vectoral Co-A coupling), EC 6.2.1.3
   ATP [cytosol] + CoA [cytosol] + H+ [periplasm] + Hexanoate [periplasm] ⇌ PPi [cytosol] + AMP [cytosol] + Hexanoyl-CoA [cytosol]
   Genes: Cyan7822_0163 or Cyan7822_4842 or Cyan7822_5813 or Cyan7822_5861 or Cyan7822_5887 or Cyan7822_5889 or Cyan7822_5976 or Cyan7822_5977 or Cyan7822_5978 or Cyan7822_5886

26. fatty-acid-CoA ligase (octanoate transport via vectoral Co-A coupling), EC 6.2.1.3
   ATP [cytosol] + CoA [cytosol] + H+ [periplasm] + octanoate [periplasm] ⇌ PPi [cytosol] + AMP [cytosol] + Octanoyl-CoA [cytosol]
   Genes: Cyan7822_0163 or Cyan7822_4842 or Cyan7822_5813 or Cyan7822_5861 or Cyan7822_5887 or Cyan7822_5889 or Cyan7822_5976 or Cyan7822_5977 or Cyan7822_5978 or Cyan7822_5886

27. proton-translocating ATPase, EC 3.6.3.6
   H2O [cytosol] + ATP [cytosol] → ADP [cytosol] + Phosphate [cytosol] + H+ [periplasm]

28. Photon transport ext
   Photosystem 1 photon [extracellular] ⇌ Photosystem 1 photon [periplasm]

29. Photon transport pp
   Photosystem 1 photon [periplasm] ⇌ Photosystem 1 photon [cytosol]

30. Photon transport ext
   Photosystem 2 photon [extracellular] ⇌ Photosystem 2 photon [periplasm]

31. Photon transport pp
   Photosystem 2 photon [periplasm] ⇌ Photosystem 2 photon [cytosol]

32. Oxygen transport ltr
   O2 [cytosol] ⇌ O2 [thylakoid Lumen]

33. Water transport ltr
   H2O [cytosol] ⇌ H2O [thylakoid Lumen]

34. CO transport via diffusion (extracellular to periplasm)
   CO [extracellular] ⇌ CO [periplasm]

35. CO transport via diffusion
   CO [periplasm] ⇌ CO [cytosol]

36. D-Glutamate transport via diffusion (extracellular to periplasm)
   D-Glutamate [extracellular] ⇌ D-Glutamate [periplasm]

37. N-acetyl-D-mannosamine transport via diffusion (extracellular to periplasm)
   N-Acetyl-D-mannosamine [extracellular] ⇌ N-Acetyl-D-mannosamine [periplasm]

38. N-acetyl-D-mannosamine proton symport
   H+ [periplasm] + N-Acetyl-D-mannosamine [periplasm] → H+ [cytosol] + N-Acetyl-D-mannosamine [cytosol]

39. L-arginine transport via diffusion (extracellular to periplasm)
   L-Arginine [extracellular] ⇌ L-Arginine [periplasm]

40. Arginine transport via diffusion
   L-Arginine [periplasm] → L-Arginine [cytosol]

41. L-asparagine transport via diffusion (extracellular to periplasm)
   L-Asparagine [extracellular] ⇌ L-Asparagine [periplasm]

42. L-asparagine transport via proton symport
   H+ [periplasm] + L-Asparagine [periplasm] → H+ [cytosol] + L-Asparagine [cytosol]

43. CO2 transport via diffusion (extracellular to periplasm)
   CO2 [extracellular] ⇌ CO2 [periplasm]

44. cobalt (Co+2) transport via diffusion (extracellular to periplasm)
   Co2+ [extracellular] ⇌ Co2+ [periplasm]

45. Cobalt-ABC transport
   H2O [cytosol] + ATP [cytosol] + Co2+ [periplasm] → H+ [cytosol] + ADP [cytosol] + Phosphate [cytosol] + Co2+ [cytosol]
   Genes: Cyan7822_5534 and Cyan7822_2261 and Cyan7822_3411

46. cobalt transport via permease (no H+)
   Co2+ [cytosol] ⇌ Co2+ [periplasm]
   Genes: Cyan7822_5474 or Cyan7822_1002

47. D-Alanine transport via diffusion (extracellular to periplasm)
   D-Alanine [extracellular] ⇌ D-Alanine [periplasm]

48. D-alanine transport via proton symport, EC 2.A.3.1.-
   H+ [periplasm] + D-Alanine [periplasm] ⇌ H+ [cytosol] + D-Alanine [cytosol]
   Genes: Cyan7822_3446

49. D-lactate transport via diffusion (extracellular to periplasm)
   D-Lactate [extracellular] ⇌ D-Lactate [periplasm]

50. ethanol transport via diffusion (extracellular to periplasm)
   Ethanol [extracellular] ⇌ Ethanol [periplasm]

51. ethanol reversible transport
   Ethanol [periplasm] ⇌ Ethanol [cytosol]

52. iron (II) transport via diffusion (extracellular to periplasm)
   Fe2+ [extracellular] ⇌ Fe2+ [periplasm]

53. iron (II) transport via ABC system (periplasm)
   H2O [cytosol] + ATP [cytosol] + Fe2+ [periplasm] → H+ [cytosol] + ADP [cytosol] + Phosphate [cytosol] + Fe2+ [cytosol]
   Genes: Cyan7822_3307

54. iron (III) transport via diffusion (extracellular to periplasm)
   fe3 [extracellular] ⇌ fe3 [periplasm]

55. Fe3+-ABC transport, EC 3.6.3.30, 7.2.2.e
   H2O [cytosol] + ATP [cytosol] + fe3 [periplasm] → H+ [cytosol] + ADP [cytosol] + Phosphate [cytosol] + fe3 [cytosol]
   Genes: Cyan7822_4659 and Cyan7822_2756 and Cyan7822_4253

56. formate transport via diffusion (extracellular to periplasm)
   Formate [extracellular] ⇌ Formate [periplasm]

57. formate transport via diffusion
   Formate [periplasm] ⇌ Formate [cytosol]

58. D-galactose transport via diffusion (extracellular to periplasm)
   Galactose [extracellular] ⇌ Galactose [periplasm]

59. L-glutamine transport via diffusion (extracellular to periplasm)
   L-Glutamine [extracellular] ⇌ L-Glutamine [periplasm]

60. L-Glutamine-ABC transport, EC 3.6.3.21, 7.4.2.1
   H2O [cytosol] + ATP [cytosol] + L-Glutamine [periplasm] → H+ [cytosol] + ADP [cytosol] + L-Glutamine [cytosol] + Phosphate [cytosol]
   Genes: Cyan7822_2276

61. L-glutamate transport via diffusion (extracellular to periplasm)
   L-Glutamate [extracellular] ⇌ L-Glutamate [periplasm]

62. glycolate transport via diffusion (extracellular to periplasm)
   Glycolate [extracellular] ⇌ Glycolate [periplasm]

63. Glycine transport via diffusion (extracellular to periplasm)
   Glycine [extracellular] ⇌ Glycine [periplasm]

64. glycine transport via proton symport, EC 2.A.3.1.-
   H+ [periplasm] + Glycine [periplasm] ⇌ H+ [cytosol] + Glycine [cytosol]
   Genes: Cyan7822_3446

65. H2O transport via diffusion (extracellular to periplasm)
   H2O [extracellular] ⇌ H2O [periplasm]

66. h2s transport via diffusion (extracellular to periplasm)
   H2S [extracellular] ⇌ H2S [periplasm]

67. hydrogen transport via diffusion (extracellular to periplasm)
   H2 [extracellular] ⇌ H2 [periplasm]

68. hydrogen transport
   H2 [cytosol] ⇌ H2 [periplasm]

69. proton transport via diffusion (extracellular to periplasm)
   H+ [extracellular] → H+ [periplasm]

70. L-isoleucine transport via diffusion (extracellular to periplasm)
   L-Isoleucine [extracellular] ⇌ L-Isoleucine [periplasm]

71. L-Isoleucine-ABC transport, EC 3.6.3.22
   H2O [cytosol] + ATP [cytosol] + L-Isoleucine [periplasm] → H+ [cytosol] + ADP [cytosol] + Phosphate [cytosol] + L-Isoleucine [cytosol]
   Genes: Cyan7822_5340 and Cyan7822_5183 and Cyan7822_5393 and Cyan7822_3735 and Cyan7822_3736

72. potassium transport via diffusion (extracellular to periplasm), EC 1.A.1.-.-
   K+ [extracellular] ⇌ K+ [periplasm]

73. L-leucine transport via diffusion (extracellular to periplasm)
   L-Leucine [extracellular] ⇌ L-Leucine [periplasm]

74. L-leucine transport via ABC system
   H2O [cytosol] + ATP [cytosol] + L-Leucine [periplasm] → H+ [cytosol] + ADP [cytosol] + Phosphate [cytosol] + L-Leucine [cytosol]
   Genes: Cyan7822_5340 and Cyan7822_5183 and Cyan7822_5393 and Cyan7822_3735 and Cyan7822_3736

75. L-lactate transport via diffusion (extracellular to periplasm)
   L-Lactate [extracellular] ⇌ L-Lactate [periplasm]

76. D-methionine transport via diffusion (extracellular to periplasm)
   D-Methionine [extracellular] ⇌ D-Methionine [periplasm]

77. D-methionine transport via ABC system
   H2O [cytosol] + ATP [cytosol] + D-Methionine [periplasm] → H+ [cytosol] + ADP [cytosol] + Phosphate [cytosol] + D-Methionine [cytosol]
   Genes: Cyan7822_0756

78. L-methionine transport via diffusion (extracellular to periplasm)
   L-Methionine [extracellular] ⇌ L-Methionine [periplasm]

79. L-methionine transport via ABC system
   H2O [cytosol] + ATP [cytosol] + L-Methionine [periplasm] → H+ [cytosol] + ADP [cytosol] + Phosphate [cytosol] + L-Methionine [cytosol]
   Genes: Cyan7822_0756

80. Manganese (Mn+2) transport via diffusion (extracellular to periplasm)
   Mn2+ [extracellular] ⇌ Mn2+ [periplasm]

81. manganese transport via ABC system, EC 3.6.3.35
   H2O [cytosol] + ATP [cytosol] + Mn2+ [periplasm] → H+ [cytosol] + ADP [cytosol] + Phosphate [cytosol] + Mn2+ [cytosol]
   Genes: Cyan7822_4490 and Cyan7822_4489 and Cyan7822_4491

82. molybdate transport via diffusion (extracellular to periplasm)
   Molybdate [extracellular] ⇌ Molybdate [periplasm]

83. sodium transport via diffusion (extracellular to periplasm)
   Na+ [extracellular] ⇌ Na+ [periplasm]

84. ammonia transport via diffusion (extracellular to periplasm)
   NH3 [extracellular] ⇌ NH3 [periplasm]

85. nickel transport via diffusion (extracellular to periplasm)
   Ni2+ [extracellular] ⇌ Ni2+ [periplasm]

86. nickel transport via ABC system, EC 3.6.3.24
   H2O [cytosol] + ATP [cytosol] + Ni2+ [periplasm] → H+ [cytosol] + ADP [cytosol] + Phosphate [cytosol] + Ni2+ [cytosol]
   Genes: Cyan7822_5534 and Cyan7822_2261 and Cyan7822_3411

87. nitrite transport via diffusion (extracellular to periplasm)
   Nitrite [extracellular] ⇌ Nitrite [periplasm]

88. nitrate transport via diffusion (extracellular to periplasm)
   Nitrate [extracellular] ⇌ Nitrate [periplasm]

89. nitrate transport via proton symport
   H+ [periplasm] + Nitrate [periplasm] ⇌ H+ [cytosol] + Nitrate [cytosol]
   Genes: Cyan7822_3926

90. oxygen transport via diffusion (extracellular to periplasm)
   O2 [extracellular] ⇌ O2 [periplasm]

91. phosphate transport via diffusion (extracellular to periplasm)
   Phosphate [extracellular] ⇌ Phosphate [periplasm]

92. L-proline transport via diffusion (extracellular to periplasm)
   L-Proline [extracellular] ⇌ L-Proline [periplasm]

93. sulfate transport via diffusion (extracellular to periplasm)
   Sulfate [extracellular] ⇌ Sulfate [periplasm]

94. sulfate transport via ABC system (periplasm), EC 3.6.3.25
   H2O [cytosol] + ATP [cytosol] + Sulfate [periplasm] → H+ [cytosol] + ADP [cytosol] + Phosphate [cytosol] + Sulfate [cytosol]
   Genes: Cyan7822_0564 and Cyan7822_0560 and Cyan7822_0562 and Cyan7822_0563

95. tungstate transport via diffusion (extracellular to periplasm)
   tungstate [extracellular] ⇌ tungstate [periplasm]

96. tungstate transporter
   H2O [cytosol] + ATP [cytosol] + tungstate [periplasm] ⇌ H+ [cytosol] + ADP [cytosol] + Phosphate [cytosol] + tungstate [cytosol]
   Genes: Cyan7822_2544

97. L-valine transport via diffusion (extracellular to periplasm)
   L-Valine [extracellular] ⇌ L-Valine [periplasm]

98. L-valine transport via ABC system
   H2O [cytosol] + ATP [cytosol] + L-Valine [periplasm] → H+ [cytosol] + ADP [cytosol] + Phosphate [cytosol] + L-Valine [cytosol]
   Genes: Cyan7822_5340 and Cyan7822_5183 and Cyan7822_5393 and Cyan7822_3735 and Cyan7822_3736

99. zinc (Zn+2) transport via diffusion (extracellular to periplasm)
   Zn2+ [extracellular] ⇌ Zn2+ [periplasm]

100. Glucose transport via diffusion (extracellular to periplasm)
   D-Glucose [extracellular] → D-Glucose [periplasm]

101. Glucose transport via diffusion
   D-Glucose [periplasm] → D-Glucose [cytosol]

102. H2CO3 transport via diffusion (extracellular to periplasm)
   H2CO3 [extracellular] → H2CO3 [periplasm]

103. Bicarbonate transport system via ABC transporter
   H2O [cytosol] + ATP [cytosol] + H2CO3 [periplasm] → H+ [cytosol] + ADP [cytosol] + Phosphate [cytosol] + H2CO3 [cytosol]
   Genes: Cyan7822_1751 and Cyan7822_1752 and Cyan7822_1753 and Cyan7822_1750

104. Diffusion transport
   H2CO3 [cytosol] ⇌ H2CO3 [carboxysome]

105. Galactose transport via diffusion (extracellular to periplasm)
   Galactose [extracellular] → Galactose [periplasm]

106. SAM transport via diffusion (extracellular to periplasm)
   S-Adenosyl-L-methionine [extracellular] → S-Adenosyl-L-methionine [periplasm]

107. S-adenosyl-L-methionine transport in via proton symport
   H+ [periplasm] + S-Adenosyl-L-methionine [periplasm] → H+ [cytosol] + S-Adenosyl-L-methionine [cytosol]
   Genes: Cyan7822_2882

108. 2-Phosphoglycolate transport via diffusion (carboxysome)
   2-Phosphoglycolate [carboxysome] → 2-Phosphoglycolate [cytosol]

109. 3-Phosphoglycerate transport via diffusion (carboxysome)
   3-Phosphoglycerate [carboxysome] ⇌ 3-Phosphoglycerate [cytosol]

110. H+ transport via diffusion (carboxysome)
   H+ [cytosol] ⇌ H+ [carboxysome]

111. H2O transport via diffusion (carboxysome)
   H2O [cytosol] ⇌ H2O [carboxysome]

112. Diffusion transport
   O2 [cytosol] ⇌ O2 [carboxysome]

113. D-Ribulose 1,5-bisphosphate transport via diffusion (carboxysome)
   D-Ribulose 1,5-bisphosphate [cytosol] ⇌ D-Ribulose 1,5-bisphosphate [carboxysome]

114. nitrogen transport diffusion
   N2 [periplasm] ⇌ N2 [cytosol]

115. Aspartate-H+ symport
   H+ [periplasm] + L-Aspartate [periplasm] → L-Aspartate [cytosol] + H+ [cytosol]

116. H2O transport via diffusion (periplasm)
   H2O [periplasm] ⇌ H2O [cytosol]

117. phosphate transport via ABC system (uptake, periplasm), EC 3.6.3.27, 3.A.1.7.-, 7.3.2.1
   H2O [cytosol] + ATP [cytosol] + Phosphate [periplasm] → H+ [cytosol] + ADP [cytosol] + 2 Phosphate [cytosol]
   Genes: (Cyan7822_5761 or Cyan7822_0708 or Cyan7822_1099 or Cyan7822_1123 or Cyan7822_3530 or Cyan7822_3535) and (Cyan7822_5763 or Cyan7822_1121 or Cyan7822_3537) and (Cyan7822_5764 or Cyan7822_1120 or Cyan7822_3533 or Cyan7822_3534 or Cyan7822_3538) and (Cyan7822_5762 or Cyan7822_1122 or Cyan7822_3531 or Cyan7822_3536)

Genes: Cyan7822_4026, Cyan7822_4027, Cyan7822_5501, Cyan7822_5502, Cyan7822_5503, Cyan7822_5505, Cyan7822_5506, Cyan7822_5507, Cyan7822_3034, Cyan7822_5375, Cyan7822_3295, Cyan7822_3298, Cyan7822_3297, Cyan7822_1751, Cyan7822_1752, Cyan7822_1753, Cyan7822_1750, Cyan7822_2205, Cyan7822_0805, Cyan7822_5340, Cyan7822_5183, Cyan7822_5393, Cyan7822_3735, Cyan7822_3736, Cyan7822_0756, Cyan7822_5534, Cyan7822_2261, Cyan7822_3411, Cyan7822_3926, Cyan7822_4659, Cyan7822_2756, Cyan7822_4253, Cyan7822_3446, Cyan7822_5436, Cyan7822_2276, Cyan7822_0564, Cyan7822_0560, Cyan7822_0562, Cyan7822_0563, Cyan7822_2882, Cyan7822_5474, Cyan7822_1002, Cyan7822_2544, Cyan7822_2828, Cyan7822_4490, Cyan7822_4489, Cyan7822_4491, Cyan7822_0537, Cyan7822_1685, Cyan7822_2844, Cyan7822_1096, Cyan7822_4932, Cyan7822_0184, Cyan7822_3307, Cyan7822_4010, Cyan7822_1967, Cyan7822_4242, Cyan7822_0163, Cyan7822_4842, Cyan7822_5813, Cyan7822_5861, Cyan7822_5887, Cyan7822_5889, Cyan7822_5976, Cyan7822_5977, Cyan7822_5978, Cyan7822_5886, Cyan7822_5761, Cyan7822_0708, Cyan7822_1099, Cyan7822_1123, Cyan7822_3530, Cyan7822_3535, Cyan7822_5763, Cyan7822_1121, Cyan7822_3537, Cyan7822_5764, Cyan7822_1120, Cyan7822_3533, Cyan7822_3534, Cyan7822_3538, Cyan7822_5762, Cyan7822_1122, Cyan7822_3531, Cyan7822_3536

Subsystem: Transport